One subsystem of 1262948.0 (lanl/friendlyNets), a genome-scale metabolic model of Roseburia sp. CAG:471: 3 reactions and 6 genes.
The model file names no subsystems; reactions are grouped by the subsystem or pathway that their identifiers have in BiGG, VMH, KEGG or MetaCyc, so a group may be only a fragment of its pathway.

1. glycerol:NAD+ 2-oxidoreductase, EC 1.1.1.6
   NAD + Glycerol <-> Glycerone + NADH + H+  (cytosol)
   Genes: CDD98326.1 or CDE01644.1

2. ATP:glycerol 3-phosphotransferase, EC 2.7.1.30
   ATP + Glycerol -> ADP + H+ + Glycerol-3-phosphate  (cytosol)
   Genes: CDD98564.1 or CDD99165.1

3. propane-1,3-diol:NAD+ 1-oxidoreductase, EC 1.1.1.202
   1,3-Propanediol + NAD <-> 3-Hydroxypropanal + NADH + H+  (cytosol)
   Genes: CDD98820.1 or CDD98821.1

Genes: CDD98326.1, CDE01644.1, CDD98564.1, CDD99165.1, CDD98820.1, CDD98821.1

Subsystem: Glycerolipid metabolism